TCA cycle in Pseudomonas putida KT2440
Subsystem of iJN1463_naringenin_mod (SBGlab/introduccion_a_FLYCOP), a genome-scale metabolic model of Pseudomonas putida KT2440. It holds 5 reactions and 6 genes.
The model file names no subsystems; reactions are grouped by the subsystem or pathway that their identifiers have in BiGG, VMH, KEGG or MetaCyc, so a group may be only a fragment of its pathway.

1. Pyruvate carboxylase (PC), EC 6.4.1.1
   ATP + Bicarbonate + Pyruvate -> ADP + H+ + Oxaloacetate + Phosphate  (cytosol)
   Genes: PP_5347 and PP_5346

2. Pyruvate dehydrogenase (dihydrolipoamide dehydrogenase) reversible (PDHcr), EC 1.8.1, 1.8.1.4
   Dihydrolipoamide + NAD+ <-> H+ + Lipoamide + NADH  (cytosol)
   Genes: PP_5366 or PP_4187

3. Oxoglutarate dehydrogenase (lipoamide) (AKGDa), EC 1.2.4.2
   2-Oxoglutarate + H+ + Lipoamide <-> CO2 + S Succinyldihydrolipoamide  (cytosol)
   Genes: PP_4189

4. Oxoglutarate dehydrogenase (dihydrolipoamide S-succinyltransferase) (AKGDb_copy2), EC 2.3.1.61
   CoA + S Succinyldihydrolipoamide -> Dihydrolipoamide + Succinyl-CoA  (cytosol)
   Genes: PP_4188

5. Oxoglutarate dehydrogenase (dihydrolipoamide S-succinyltransferase) (AKGDb_copy1), EC 2.3.1.61
   CoA + S Succinyldihydrolipoamide <-> Dihydrolipoamide + Succinyl-CoA  (cytosol)
   Genes: PP_4188